One subsystem of 700447 (SBRG/Pseudomonas_putida_GEMs), a genome-scale metabolic model of an organism or community that the file does not name: 71 reactions and 66 genes.
The model file names no subsystems; reactions are grouped by the subsystem or pathway that their identifiers have in BiGG, VMH, KEGG or MetaCyc, so a group may be only a fragment of its pathway.

1. aerobactin reductase
   2 Aerobactin + FADH2 => 2 Aerobactin minus Fe3 + FAD + 2 Fe2+ + 2 H+  (cytosol)

2. aerobactin secretion to periplasm
   Aerobactin minus Fe3 [cytosol] + H+ [compartment p] => Aerobactin minus Fe3 [compartment p] + H+ [cytosol]

3. iron Fe2 transport out via proton antiport periplasm
   Fe2+ [cytosol] + H+ [compartment p] => Fe2+ [compartment p] + H+ [cytosol]
   Genes: PP_4774

4. ferroxidase, EC 1.16.3.1
   4 Fe2+ + 4 H+ + O2 => 4 Iron (Fe3+) + 2 H2O  (compartment p)
   Genes: PP_1082

5. iron III transport via ABC system periplasm to cytoplasm, EC 3.6.3.30
   ATP [cytosol] + Iron (Fe3+) [compartment p] + H2O [cytosol] => ADP [cytosol] + Iron (Fe3+) [cytosol] + H+ [cytosol] + Phosphate [cytosol]
   Genes: PP_5196 and PP_5195 and PP_1078

6. aerobactin reductase
   2 Aerobactin + Reduced FMN => 2 Aerobactin minus Fe3 + 2 Fe2+ + FMN + 2 H+  (cytosol)

7. aerobactin Fe loading reaction spontaneous
   Aerobactin minus Fe3 + Iron (Fe3+) => Aerobactin  (extracellular space)
   Genes: PP_s0001

8. calcium sodium antiporter 11
   Calcium [cytosol] + Sodium [compartment p] <=> Calcium [compartment p] + Sodium [cytosol]
   Genes: PP_0928

9. chloride transport out via proton antiport 21 periplasm
   2 Chloride [compartment p] + H+ [cytosol] => 2 Chloride [cytosol] + H+ [compartment p]
   Genes: PP_3959

10. FMNH2 dependent monooxygenase, EC 1.14.14.5
   Reduced FMN + Isethionic acid + O2 => FMN + Glycolaldehyde + H2O + H+ + Sulfite  (cytosol)
   Genes: PP_0238
   MetaNetX MNXR99486

11. FMNH2 dependent monooxygenase methanesulfonate, EC 1.14.14.34, 1.14.14.5, 1.14.14.
   Reduced FMN + Methanesulfonate + O2 => Formaldehyde + FMN + H2O + H+ + Sulfite  (cytosol)
   Genes: PP_0238
   MetaNetX MNXR99488

12. FMNH2 dependent monooxygenase ethanesulfonate
   Ethanesulfonate + Reduced FMN + O2 => Acetaldehyde + FMN + H2O + H+ + Sulfite  (cytosol)
   Genes: PP_0238
   MetaNetX MNXR99490

13. FMNH2 dependent monooxygenase butanesulfonate, EC 1.14.14.5
   Butanesulfonate + Reduced FMN + O2 => Butanal + FMN + H2O + H+ + Sulfite  (cytosol)
   Genes: PP_0238
   MetaNetX MNXR99492

14. FMNH2 dependent monooxygenase sulfoacetate
   Reduced FMN + O2 + Sulfoacetate => FMN + Glyoxylate + H2O + H+ + Sulfite  (cytosol)
   Genes: PP_0238
   MetaNetX MNXR99496

15. iron transport from ferric dicitrate via ABC system periplasm
   ATP [cytosol] + Fe(III)dicitrate [compartment p] + H2O [cytosol] => ADP [cytosol] + 2 Citrate [cytosol] + Iron (Fe3+) [cytosol] + H+ [cytosol] + Phosphate [cytosol]
   Genes: PP_2417 and PP_2416 and PP_2418

16. ferrichrome transport via ABC system periplasm, EC 3.6.3.34
   ATP [cytosol] + Ferrichrome [compartment p] + H2O [cytosol] => ADP [cytosol] + Ferrichrome [cytosol] + H+ [cytosol] + Phosphate [cytosol]
   Genes: PP_2417 and PP_2416 and PP_2418

17. Ferrichrome reductase
   FADH2 + 2 Ferrichrome => FAD + 2 Fe2+ + 2 Ferrichrome minus Fe(III) + 2 H+  (cytosol)

18. ferrichrome minus Fe secretion to periplasm
   Ferrichrome minus Fe(III) [cytosol] + H+ [compartment p] => Ferrichrome minus Fe(III) [compartment p] + H+ [cytosol]

19. ferrichrome minus Fe secretion to extracellular
   Ferrichrome minus Fe(III) [compartment p] + H+ [compartment p] => Ferrichrome minus Fe(III) [extracellular space] + H+ [cytosol]

20. ferrichrome Fe III loading reaction spontaneous
   Iron (Fe3+) + Ferrichrome minus Fe(III) => Ferrichrome  (extracellular space)
   Genes: PP_s0001

21. Ferrichrome reductase
   2 Ferrichrome + Reduced FMN => 2 Fe2+ + 2 Ferrichrome minus Fe(III) + FMN + 2 H+  (cytosol)

22. Fe enterobactin transport via ABC system periplasm, EC 3.6.3.34
   ATP [cytosol] + Fe-enterobactin [compartment p] + H2O [cytosol] => ADP [cytosol] + Fe-enterobactin [cytosol] + H+ [cytosol] + Phosphate [cytosol]
   MetaNetX MNXR99546

23. Fe enterobactin reduction Fe III unloading
   FADH2 + 2 Fe-enterobactin => 2 Enterochelin + FAD + 2 Fe2+ + 2 H+  (cytosol)
   MetaNetX MNXR99543

24. Fe enterobactin reduction Fe III unloading
   2 Fe-enterobactin + Reduced FMN => 2 Enterochelin + 2 Fe2+ + FMN + 2 H+  (cytosol)
   MetaNetX MNXR99544

25. enterochelin transport secretion periplasm
   Enterochelin [compartment p] + H+ [compartment p] => Enterochelin [extracellular space] + H+ [cytosol]

26. enterobactin Fe III binding spontaneous
   Enterochelin + Iron (Fe3+) => Fe-enterobactin  (extracellular space)
   Genes: PP_s0001
   MetaNetX MNXR99547

27. ferroxamine transport via ABC system periplasm
   ATP [cytosol] + Generic ferrioxamine-Fe-III [compartment p] + H2O [cytosol] => ADP [cytosol] + Generic ferrioxamine-Fe-III [cytosol] + H+ [cytosol] + Phosphate [cytosol]
   Genes: PP_2417 and PP_2416 and PP_2418
   MetaNetX MNXR99556

28. ferroxamine reductase
   FADH2 + 2 Generic ferrioxamine-Fe-III => FAD + 2 Fe2+ + 2 Ferroxamine minus Fe(3) + 2 H+  (cytosol)
   MetaNetX MNXR99551

29. ferroxamine minus Fe3 secretion to periplasm
   Ferroxamine minus Fe(3) [cytosol] + H+ [compartment p] => Ferroxamine minus Fe(3) [compartment p] + H+ [cytosol]

30. ferroxamine minus Fe3 secretion to extracellular
   Ferroxamine minus Fe(3) [compartment p] + H+ [compartment p] => Ferroxamine minus Fe(3) [extracellular space] + H+ [cytosol]

31. ferroxamine Fe3 loading reaction spontaneous
   Iron (Fe3+) + Ferroxamine minus Fe(3) => Generic ferrioxamine-Fe-III  (extracellular space)
   Genes: PP_s0001
   MetaNetX MNXR99557

32. ferroxamine reductase
   2 Generic ferrioxamine-Fe-III + Reduced FMN => 2 Fe2+ + 2 Ferroxamine minus Fe(3) + FMN + 2 H+  (cytosol)
   MetaNetX MNXR99552

33. Hydrogen sulfide oxidation
   Hydrogen sulfide + 2 O2 => 2 H+ + Sulfate  (cytosol)
   Genes: PP_s0001
   MetaNetX MNXR115955

34. mercury Hg2 transport out via proton antiport periplasm
   H+ [compartment p] + Mercury charged 2 [cytosol] => H+ [cytosol] + Mercury charged 2 [compartment p]
   Genes: PP_4774

35. magnesium 2 transport in via diffusion
   Magnesium [compartment p] => Magnesium [cytosol]
   Genes: PP_4471 or PP_1843

36. molybdate transport via ABC system periplasm, EC 3.6.3.29
   ATP [cytosol] + H2O [cytosol] + Molybdate [compartment p] => ADP [cytosol] + H+ [cytosol] + Molybdate [cytosol] + Phosphate [cytosol]
   Genes: PP_3828 and PP_3829 and PP_3830

37. sodium proton antiporter HNA is 2 periplasm
   2 H+ [compartment p] + Sodium [cytosol] => 2 H+ [cytosol] + Sodium [compartment p]
   Genes: PP_1132

38. sodium transport out via proton antiport cytoplasm to periplasm
   H+ [compartment p] + Sodium [cytosol] => H+ [cytosol] + Sodium [compartment p]
   Genes: PP_2230 and PP_2229 and PP_2228 and PP_2227 and PP_2226 and PP_2225

39. ammonia reversible transport periplasm
   Ammonium [compartment p] <=> Ammonium [cytosol]
   Genes: PP_5233 or PP_2106

40. nitrite transport in via proton symport reversible periplasm
   H+ [compartment p] + Nitrite [compartment p] <=> H+ [cytosol] + Nitrite [cytosol]
   Genes: yfdC or PP_2092

41. NO transport diffusion
   Nitric oxide [compartment p] <=> Nitric oxide [cytosol]

42. o2 transport via diffusion periplasm
   O2 [compartment p] <=> O2 [cytosol]
   Genes: PP_s0001

43. phosphate reversible transport via symport periplasm
   H+ [compartment p] + Phosphate [compartment p] <=> H+ [cytosol] + Phosphate [cytosol]
   Genes: PP_1373 or PP_4103

44. phosphate transport via ABC system uptake periplasm, EC 3.6.3.27
   ATP [cytosol] + H2O [cytosol] + Phosphate [compartment p] => ADP [cytosol] + H+ [cytosol] + 2 Phosphate [cytosol]
   Genes: PP_5327 and PP_5326 and PP_5328 and PP_5329

45. selenatenate transport via ABC system periplasm
   ATP [cytosol] + H2O [cytosol] + Selenate [compartment p] => ADP [cytosol] + H+ [cytosol] + Phosphate [cytosol] + Selenate [cytosol]
   Genes: (PP_0233 and PP_0232 and PP_0231) or (PP_0237 and PP_0240 and PP_0239) or (PP_5168 and PP_5171 and PP_5170 and PP_4305) or (PP_5168 and PP_5171 and PP_5170 and PP_5169)

46. SO2 transport via diffusion periplasm
   Sulfur dioxide [compartment p] <=> Sulfur dioxide [cytosol]
   Genes: PP_s0001

47. sulfate transport via ABC system periplasm, EC 3.6.3.25
   ATP [cytosol] + H2O [cytosol] + Sulfate [compartment p] => ADP [cytosol] + H+ [cytosol] + Phosphate [cytosol] + Sulfate [cytosol]
   Genes: (PP_5168 and PP_5171 and PP_5170 and PP_5169) or (PP_5168 and PP_5170 and PP_5169 and PP_4305)

48. thiosulfate transport via ABC system periplasm, EC 3.6.3.25
   ATP [cytosol] + H2O [cytosol] + Thiosulfate [compartment p] => ADP [cytosol] + H+ [cytosol] + Phosphate [cytosol] + Thiosulfate [cytosol]
   Genes: (PP_5168 and PP_5171 and PP_5170 and PP_5169) or (PP_5168 and PP_5170 and PP_5169 and PP_4305)

49. tungstate transport via ABC system periplasm, EC 3.6.3.55
   ATP [cytosol] + H2O [cytosol] + Tungstate [compartment p] => ADP [cytosol] + H+ [cytosol] + Phosphate [cytosol] + Tungstate [cytosol]
   Genes: PP_3828 and PP_3829 and PP_3830

50. sulfate transport in via proton symport periplasm to cytoplasm
   H+ [compartment p] + Sulfate [compartment p] => H+ [cytosol] + Sulfate [cytosol]
   Genes: PP_0718 or PP_1407

51. arsenate reductase, EC 1.20.4.1
   Arsenate + 2 Reduced glutathione => Arsenite + Oxidized glutathione + H2O  (cytosol)
   Genes: 12633_01215 or 12633_02279
   MetaNetX MNXR96114

52. Cadmium Cd2 ABC transporter periplasm, EC 3.6.3.3, 3.6.3.46
   ATP [cytosol] + Cadmium [cytosol] + H2O [cytosol] => ADP [cytosol] + Cadmium [compartment p] + H+ [cytosol] + Phosphate [cytosol]
   Genes: PP_5139

53. cadmium 2 transport in via permease no H
   Cadmium [compartment p] => Cadmium [cytosol]

54. cadmium Cd2 transport out via proton antiport periplasm
   Cadmium [cytosol] + H+ [compartment p] => Cadmium [compartment p] + H+ [cytosol]
   Genes: PP_4774

55. cobalt Co2 transport out via proton antiport periplasm
   Co2+ [cytosol] + H+ [compartment p] => Co2+ [compartment p] + H+ [cytosol]
   Genes: PP_4774

56. cobalt transport in via permease no H
   Co2+ [compartment p] => Co2+ [cytosol]
   Genes: PP_2955 or PP_1843

57. Copper Cu2 ABC transporter periplasm, EC 3.6.3, 3.6.3.4
   ATP [cytosol] + Copper [cytosol] + H2O [cytosol] => ADP [cytosol] + Copper [compartment p] + H+ [cytosol] + Phosphate [cytosol]
   Genes: PP_0586

58. copper transport in via permease no H
   Copper [compartment p] => Copper [cytosol]

59. Potassium ABC transporter periplasm, EC 3.6.3.10, 3.6.3.12
   ATP [cytosol] + H2O [cytosol] + Potassium [compartment p] => ADP [cytosol] + H+ [cytosol] + Potassium [cytosol] + Phosphate [cytosol]
   Genes: PP_4161 and PP_4160 and PP_4159

60. potassium transport out via proton antiport periplasm
   H+ [compartment p] + Potassium [cytosol] => H+ [cytosol] + Potassium [compartment p]
   Genes: PP_5246 or PP_5066 or (PP_2230 and PP_2229 and PP_2228 and PP_2227 and PP_2226 and PP_2225)

61. potassium transport in via proton symport periplasm
   H+ [compartment p] + Potassium [compartment p] => H+ [cytosol] + Potassium [cytosol]
   Genes: PP_1200 or (PP_0065 and PP_4507)

62. manganese Mn2 transport out via proton antiport periplasm
   H+ [compartment p] + Manganese [cytosol] => H+ [cytosol] + Manganese [compartment p]
   Genes: PP_4774
   MetaNetX MNXR101669

63. manganese transport via ABC system periplasm, EC 3.6.3.35
   ATP [cytosol] + H2O [cytosol] + Manganese [compartment p] => ADP [cytosol] + H+ [cytosol] + Manganese [cytosol] + Phosphate [cytosol]
   Genes: PP_3801 and PP_3802 and PP_3803

64. nickle Ni2 transport out via proton antiport periplasm
   H+ [compartment p] + Nickel [cytosol] => H+ [cytosol] + Nickel [compartment p]
   Genes: PP_4774
   MetaNetX MNXR101956

65. nickel 2 transport in via permease no H
   Nickel [compartment p] => Nickel [cytosol]
   Genes: PP_1843

66. selenate glutathione reductase
   4 Reduced glutathione + 2 H+ + Selenite => Selenodiglutathione + Oxidized glutathione + 3 H2O  (cytosol)
   MetaNetX MNXR104319

67. selenate glutathione reductase II
   Selenodiglutathione + H+ + NADPH => Glutathiolselenolate + Reduced glutathione + NADP+  (cytosol)
   MetaNetX MNXR104319

68. selenate glutathione reductase III
   Glutathiolselenolate + NADPH => Reduced glutathione + NADP+ + Selenide  (cytosol)
   MetaNetX MNXR104320

69. Zinc Zn2 ABC transporter efflux periplasm, EC 3.6.3.5
   ATP [cytosol] + H2O [cytosol] + Zinc [cytosol] => ADP [cytosol] + H+ [cytosol] + Phosphate [cytosol] + Zinc [compartment p]
   Genes: PP_5139

70. zinc Zn2 transport via ABC system periplasm, EC 3.6.3.5
   ATP [cytosol] + H2O [cytosol] + Zinc [compartment p] => ADP [cytosol] + H+ [cytosol] + Phosphate [cytosol] + Zinc [cytosol]
   Genes: (PP_0120 and PP_0117 and PP_0118) or (PP_3801 and PP_3802 and PP_3803)

71. zinc Zn2 transport out via proton antiport periplasm
   H+ [compartment p] + Zinc [cytosol] => H+ [cytosol] + Zinc [compartment p]
   Genes: PP_4774

Subsystem: Inorganic Ion Transport and Metabolism